Pentose and glucuronate interconversions in Anaerolinea thermophila (strain DSM 14523 / JCM 11388 / NBRC 100420 / UNI-1)
Subsystem of Path2Models BMID000000140949, a genome-scale metabolic model of Anaerolinea thermophila (strain DSM 14523 / JCM 11388 / NBRC 100420 / UNI-1). It holds 10 reactions and 14 genes.
The model assigns no subsystems; reactions are grouped by the KEGG pathway of their KEGG reaction, so a group may be only a fragment of its pathway. Arrows are two-way because the pipeline did not curate directions.

reaction | equation | compartment | EC | gene rule | PMID
MNXR4653_i: D-Ribulose-5-phosphate 3-epimerase | D-xylulose 5-phosphate(2-) <-> D-ribulose 5-phosphate(2-) | intracellular | 5.1.3.1 | ANT_15220 or MetaCyc_GH0F_1550_MONOMER | -
MNXR35612_i: ATP:D-ribulose 5-phosphotransferase | H(+) + D-ribulose 5-phosphate(2-) + ADP <-> ATP + D-Ribulose | intracellular | 2.7.1.16, 2.7.1.47 | ANT_13670 | -
MNXR765_i: L-Arabinose aldose-ketose-isomerase | L-arabinopyranose <-> L-Ribulose | intracellular | 5.3.1.4 | ANT_15070 | -
MNXR4587_i: ATP:L-ribulose 5-phosphotransferase | H(+) + ADP + L-ribulose 5-phosphate(2-) <-> L-Ribulose + ATP | intracellular | 2.7.1.16 | ANT_13670 | -
MNXR4588_i: L-ribulose-5-phosphate 4-epimerase | D-xylulose 5-phosphate(2-) <-> L-ribulose 5-phosphate(2-) | intracellular | 5.1.3.4 | ANT_13660 or MetaCyc_GH0F_1392_MONOMER | -
MNXR35620_i: ATP:D-xylulose 5-phosphotransferase | H(+) + D-xylulose 5-phosphate(2-) + ADP <-> ATP + D-Xylulose | intracellular | 2.7.1.17 | ANT_24910 | -
MNXR32596_i: D-xylose aldose-ketose-isomerase | D-xylose <-> D-Xylulose | intracellular | 5.3.1.5 | ANT_05060 | -
MNXR24865_i: UDP-glucose:NAD+ 6-oxidoreductase | H2O + UDP-D-glucose(2-) + 2 NAD(+) <-> 3 H(+) + 2 NADH(2-) + UDP-alpha-D-glucuronate(3-) | intracellular | 1.1.1.22 | ANT_27250 or MetaCyc_GH0F_246_MONOMER or MetaCyc_GH0F_3220_MONOMER or MetaCyc_GH0F_2775_MONOMER | -
MNXR59283_i: L-xylulose 1-phosphate glycolaldehyde-lyase (glycerone-phosphate-forming) | H(+) + glycolaldehyde + glycerone phosphate <-> L-Xylulose 1-phosphate | intracellular | 4.1.2.19 | ANT_20550 | -
MNXR37123_i: UTP:alpha-D-glucose-1-phosphate uridylyltransferase | H(+) + diphosphate(3-) + UDP-D-glucose(2-) <-> H(+) + UTP (3-) + alpha-D-glucose 1-phosphate(2-) | intracellular | 2.7.7.9 | MetaCyc_GH0F_2269_MONOMER | -